Glutathione metabolism in Pseudomonas aeruginosa
Subsystem of Pseudomonas_aeruginosa_UCBPP-PA14_SEED_model (liaochen1988/Source_code_for_Pseudomonas_Metabolomics_Paper), a genome-scale metabolic model of Pseudomonas aeruginosa. It holds 7 reactions and 16 genes.
The model file names no subsystems; reactions are grouped by the subsystem or pathway that their identifiers have in BiGG, VMH, KEGG or MetaCyc, so a group may be only a fragment of its pathway.

1. gamma-L-Glutamyl-L-cysteine:glycine ligase (ADP-forming) (rxn00351_c0), EC 6.3.2.3
   ATP + Glycine + gamma-Glutamylcysteine => ADP + Phosphate + GSH + H+  (cytosol_0)
   Genes: fig|287.6656.peg.445

2. Glutathione:hydrogen-peroxide oxidoreductase (rxn00205_c0), EC 1.11.1.9
   H2O2 + 2 GSH => 2 H2O + Oxidized glutathione  (cytosol_0)
   Genes: (fig|287.6656.peg.2272 or fig|287.6656.peg.4468 or fig|287.6656.peg.3979) or (fig|287.6656.peg.4468 or fig|287.6656.peg.2272 or fig|287.6656.peg.3979)

3. glutathione:NADP+ oxidoreductase (rxn00086_c0), EC 1.6.4.2, 1.8.1.7
   NADP + 2 GSH <=> NADPH + H+ + Oxidized glutathione  (cytosol_0)
   Genes: fig|287.6656.peg.3197

4. Thiosulfate:thiol sulfurtransferase (rxn06060_c0), EC 2.8.1.3
   2 GSH + H2S2O3 <=> H+ + Sulfite + Oxidized glutathione + H2S  (cytosol_0)
   Genes: fig|287.6656.peg.3155 or fig|287.6656.peg.2131

5. glutathione gamma glutamylaminopeptidase (rxn00350_c0), EC 2.3.2.2, 3.4.19.13
   H2O + GSH <=> L-Glutamate + Cys-Gly  (cytosol_0)
   Genes: fig|287.6656.peg.3924 or fig|287.6656.peg.177 or fig|287.6656.peg.397

6. L-Glutamate:L-cysteine gamma-ligase (ADP-forming) (rxn00646_c0), EC 6.3.2.2
   ATP + L-Glutamate + L-Cysteine => ADP + Phosphate + H+ + gamma-Glutamylcysteine  (cytosol_0)
   Genes: fig|287.6656.peg.5747

7. L cysteinylglycine dipeptidase (rxn00650_c0), EC 3.4.11.1, 3.4.11.2, 3.4.11.23
   H2O + Cys-Gly <=> Glycine + L-Cysteine  (cytosol_0)
   Genes: (fig|287.6656.peg.1402 or fig|287.6656.peg.2371 or fig|287.6656.peg.1733) or fig|287.6656.peg.1187 or fig|287.6656.peg.2001